Path2Models BMID000000140343: Phosphonate and phosphinate metabolism
Organism: Haemophilus influenzae (strain PittGG)
1 reaction and 1 gene.
The model assigns no subsystems; reactions are grouped by the KEGG pathway of their KEGG reaction, so a group may be only a fragment of its pathway. Arrows are two-way because the pipeline did not curate directions.

reaction | equation | compartment | EC | gene rule | PMID
Phosphonoacetate phosphonohydrolase | H2O + hydrogen phosphonatoacetate(2-) <-> H(+) + acetate + phosphate | intracellular | 3.11.1.2 | CGSHiGG_02725 | -